blankName (saracardoso/Metabolic_Models): Pentose and glucuronate interconversions
Organism: Homo sapiens
15 reactions and 13 genes.

- D-xylose + H+ + NADPH -> NADP+ + xylitol in the cytosol. MAR04592 (EC 1.1.1.21), encoded by AKR1B1 or AKR1B10. Closed in the default model.
- NAD+ + xylitol -> H+ + L-xylulose + NADH in the cytosol. MAR04591 (EC 1.1.1.15), encoded by PECR or MECR. PMID 13373783. Closed in the default model.
- H+ + L-xylulose + NADPH -> NADP+ + xylitol in the cytosol. MAR04590 (EC 1.1.1.10), encoded by DCXR. PMID 28341, 4397414, 6821187.
- NAD+ + xylitol -> D-xylulose + H+ + NADH in the cytosol. MAR04593 (EC 1.1.1.9), encoded by SORD.
- H+ + L-xylulose + NADH <-> L-arabitol + NAD+ in the cytosol. MAR08342, no gene assigned.
- 3-dehydro-L-gulonate + H+ <-> CO2 + L-xylulose in the cytosol. MAR08353, no gene assigned.
- ADP + D-xylulose-5-phosphate + H+ -> ATP + D-xylulose in the cytosol. MAR04595 (EC 2.7.1.17), encoded by XYLB. Closed in the default model.
- H+ + L-arabinose + NADPH -> L-arabitol + NADP+ in the cytosol. MAR08341 (EC 1.1.1.21, 1.1.1.2), encoded by AKR7A2 or AKR1B1 or AKR1A1.
- glucuronate + H+ + NADPH <-> L-gulonate + NADP+ in the endoplasmic reticulum. MAR08344, encoded by AKR1A1.
- 3-dehydro-L-gulonate + H+ + NADH <-> L-gulonate + NAD+ in the cytosol. MAR08352, encoded by CRYL1.
- glucuronate + H+ + NADPH <-> L-gulonate + NADP+ in the cytosol. MAR06537 (EC 1.1.1.2), encoded by AKR1A1. PMID 1748675.
- ATP + D-ribulose -> ADP + H+ + ribulose-5-phosphate in the cytosol. MAR08726, encoded by RBKS. Closed in the default model.
- H2O + UDP-glucuronate -> D-glucuronate 1-phosphate + 2 H+ + UMP in the cytosol. MAR08727 (EC 2.4.1.117), encoded by ALG5. Closed in the default model.
- D-glucuronate 1-phosphate + H2O -> glucuronate + Pi in the cytosol. MAR08728, no gene assigned. Closed in the default model.
- H2O + UDP-glucuronate -> glucuronate + H+ + UDP in the cytosol. MAR08729 (EC 4.1.1.35), encoded by UXS1.